ClAceto2 (MartinsMednis/ModeRator): tyrosine metabolism
Organism: Clostridium acetobutylicum ATCC 824
3 reactions and 2 genes.

- 4-Hydroxy-2-oxo-heptanedioate ⇌ Pyruvate + Succinate semialdehyde in the cytoplasm. 4-hydroxy-2-oxo-heptandioate succinate semialdehyde-lyase (EC 4.1.2.-), encoded by CAC1343.
- S-Adenosyl-L-methionine + N-Methyltyramine ⇌ S-Adenosyl-L-homocysteine + 2.01 H+ + Hordenine in the cytoplasm. NaN (EC 2.1.1.-), encoded by Unassigned.
- NAD+ + 3,4-Dihydroxyphenylethyleneglycol ⇌ NADH + H+ + 3,4-Dihydroxymandelaldehyde in the cytoplasm. 3,4-dihydroxyphenylethyleneglycol:NAD+ oxidoreductase (EC 1.1.1.1), encoded by Unassigned.